Fatty acid synthesis in Enterococcus faecalis T6
Subsystem of AGORA2 Enterococcus faecalis T6, a genome-scale metabolic model of Enterococcus faecalis T6, version 2.01. It holds 109 reactions and 6 genes.

1. 2-methylpropionyl-ACPmalonyl-[acyl-carrier-protein] C-acyltransferase (decarboxylating) (3OAS2M3), EC 2.3.1.41
   2-methylpropionyl-ACP,isobutyryl-ACP + H+ + Malonyl-[acyl-carrier protein] => 4-methyl-3-oxo-pentanoyl-ACP + acyl carrier protein + CO2  (cytosol)
   Genes: (WMM_RS15660 or WMM_RS05975) and WMM_RS15685

2. 4-methyl-3-oxo-pentanoyl-ACPNADP+ oxidoreductase (3OAR4M5), EC 1.1.1.100
   4-methyl-3-oxo-pentanoyl-ACP + H+ + NADPH <=> 4-methyl-3-hydroxy-pentanoyl-ACP + NADP+  (cytosol)
   Genes: WMM_RS15665

3. 3-methylbutanoyl-ACPmalonyl-[acyl-carrier-protein] C-acyltransferase (decarboxylating) (3OAS3M4), EC 2.3.1.41
   3-methylbutanoyl-ACP,isovaleryl-ACP + H+ + Malonyl-[acyl-carrier protein] => 5-methyl-3-oxo-hexanoyl-ACP + acyl carrier protein + CO2  (cytosol)
   Genes: WMM_RS15685 and (WMM_RS15660 or WMM_RS05975)

4. 5-methyl-3-oxo-hexanoyl-ACPNADP+ oxidoreductase (3OAR5M6), EC 1.1.1.100
   5-methyl-3-oxo-hexanoyl-ACP + H+ + NADPH <=> 5-methyl-3-hydroxy-hexanoyl-ACP + NADP+  (cytosol)
   Genes: WMM_RS15665

5. 5-methyl-3-hydroxy-hexanoyl-ACP hydro-lyase (3HAD5M6), EC 4.2.1.59
   5-methyl-3-hydroxy-hexanoyl-ACP => 5-methyl-trans-hex-2-enoyl-ACP + H2O  (cytosol)

6. 5-methyl-trans-hex-2-enoyl-ACPNAD+ oxidoreductase (A-specific) (EAR5M6x), EC 1.3.1.9
   5-methyl-trans-hex-2-enoyl-ACP + H+ + NADH => 5-methyl-hexanoyl-ACP + NAD+  (cytosol)
   Genes: WMM_RS05970

7. 5-methyl-hexanoyl-ACPmalonyl-[acyl-carrier-protein] C-acyltransferase (decarboxylating) (3OAS5M6), EC 2.3.1.41
   5-methyl-hexanoyl-ACP + H+ + Malonyl-[acyl-carrier protein] => 7-methyl-3-oxo-octanoyl-ACP + acyl carrier protein + CO2  (cytosol)
   Genes: WMM_RS15685 and (WMM_RS05975 or WMM_RS15660)

8. 7-methyl-3-oxo-octanoyl-ACPNADP+ oxidoreductase (3OAR7M8), EC 1.1.1.100
   7-methyl-3-oxo-octanoyl-ACP + H+ + NADPH <=> 7-methyl-3-hydroxy-octanoyl-ACP + NADP+  (cytosol)
   Genes: WMM_RS15665

9. 7-methyl-3-hydroxy-octanoyl-ACP hydro-lyase (3HAD7M8), EC 4.2.1.59
   7-methyl-3-hydroxy-octanoyl-ACP => 7-methyl-trans-oct-2-enoyl-ACP + H2O  (cytosol)

10. 7-methyl-trans-oct-2-enoyl-ACPNAD+ oxidoreductase (A-specific) (EAR7M8x), EC 1.3.1.9
   7-methyl-trans-oct-2-enoyl-ACP + H+ + NADH => 7-methyl-octanoyl-ACP + NAD+  (cytosol)
   Genes: WMM_RS05970

11. 7-methyl-octanoyl-ACPmalonyl-[acyl-carrier-protein] C-acyltransferase (decarboxylating) (3OAS7M8), EC 2.3.1.41
   7-methyl-octanoyl-ACP + H+ + Malonyl-[acyl-carrier protein] => 9-methyl-3-oxo-decanoyl-ACP + acyl carrier protein + CO2  (cytosol)
   Genes: (WMM_RS15660 or WMM_RS05975) and WMM_RS15685

12. 9-methyl-3-oxo-decanoyl-ACPNADP+ oxidoreductase (3OAR9M10), EC 1.1.1.100
   9-methyl-3-oxo-decanoyl-ACP + H+ + NADPH <=> 9-methyl-3-hydroxy-decanoyl-ACP + NADP+  (cytosol)
   Genes: WMM_RS15665

13. 9-methyl-3-hydroxy-decanoyl-ACP hydro-lyase (3HAD9M10), EC 4.2.1.59
   9-methyl-3-hydroxy-decanoyl-ACP => 9-methyl-trans-dec-2-enoyl-ACP + H2O  (cytosol)

14. 9-methyl-trans-dec-2-enoyl-ACPNAD+ oxidoreductase (A-specific) (EAR9M10x), EC 1.3.1.9
   9-methyl-trans-dec-2-enoyl-ACP + H+ + NADH => 9-methyl-decanoyl-ACP + NAD+  (cytosol)
   Genes: WMM_RS05970

15. 9-methyl-decanoyl-ACPmalonyl-[acyl-carrier-protein] C-acyltransferase (decarboxylating) (3OAS9M10), EC 2.3.1.41
   9-methyl-decanoyl-ACP + H+ + Malonyl-[acyl-carrier protein] => 11-methyl-3-oxo-dodecanoyl-ACP + acyl carrier protein + CO2  (cytosol)
   Genes: (WMM_RS05975 or WMM_RS15660) and WMM_RS15685

16. 11-methyl-3-oxo-dodecanoyl-ACPNADP+ oxidoreductase (3OAR11M12), EC 1.1.1.100
   11-methyl-3-oxo-dodecanoyl-ACP + H+ + NADPH <=> 11-methyl-3-hydroxy-dodecanoyl-ACP + NADP+  (cytosol)
   Genes: WMM_RS15665

17. 11-methyl-3-hydroxy-dodecanoyl-ACP hydro-lyase (3HAD11M12), EC 4.2.1.59
   11-methyl-3-hydroxy-dodecanoyl-ACP => 11-methyl-trans-dodec-2-enoyl-ACP + H2O  (cytosol)

18. 11-methyl-trans-dodec-2-enoyl-ACPNAD+ oxidoreductase (A-specific) (EAR11M12x), EC 1.3.1.9
   11-methyl-trans-dodec-2-enoyl-ACP + H+ + NADH => 11-methyl-dodecanoyl-ACP + NAD+  (cytosol)
   Genes: WMM_RS05970

19. 11-methyl-dodecanoyl-ACPmalonyl-[acyl-carrier-protein] C-acyltransferase (decarboxylating) (3OAS11M12), EC 2.3.1.41
   11-methyl-dodecanoyl-ACP + H+ + Malonyl-[acyl-carrier protein] => 13-methyl-3-oxo-tetra-decanoyl-ACP + acyl carrier protein + CO2  (cytosol)
   Genes: (WMM_RS05975 or WMM_RS15660) and WMM_RS15685

20. 13-methyl-3-oxo-tetra-decanoyl-ACPNADP+ oxidoreductase (3OAR13M14), EC 1.1.1.100
   13-methyl-3-oxo-tetra-decanoyl-ACP + H+ + NADPH <=> 13-methyl-3-hydroxy-tetra-decanoyl-ACP + NADP+  (cytosol)
   Genes: WMM_RS15665

21. 13-methyl-3-hydroxy-tetra-decanoyl-ACP hydro-lyase (3HAD13M14), EC 4.2.1.59
   13-methyl-3-hydroxy-tetra-decanoyl-ACP => 13-methyl-trans-tetra-dec-2-enoyl-ACP + H2O  (cytosol)

22. 13-methyl-trans-tetra-dec-2-enoyl-ACPNAD+ oxidoreductase (A-specific) (EAR13M14x), EC 1.3.1.9
   13-methyl-trans-tetra-dec-2-enoyl-ACP + H+ + NADH => 13-methyl-tetra-decanoyl-ACP + NAD+  (cytosol)
   Genes: WMM_RS05970

23. 13-methyl-tetra-decanoyl-ACPmalonyl-[acyl-carrier-protein] C-acyltransferase (decarboxylating) (3OAS13M14), EC 2.3.1.41
   13-methyl-tetra-decanoyl-ACP + H+ + Malonyl-[acyl-carrier protein] => 15-methyl-3-oxo-hexa-decanoyl-ACP + acyl carrier protein + CO2  (cytosol)
   Genes: WMM_RS15685 and (WMM_RS15660 or WMM_RS05975)

24. 15-methyl-3-oxo-hexa-decanoyl-ACPNADP+ oxidoreductase (3OAR15M16), EC 1.1.1.100
   15-methyl-3-oxo-hexa-decanoyl-ACP + H+ + NADPH <=> 15-methyl-3-hydroxy-hexa-decanoyl-ACP + NADP+  (cytosol)
   Genes: WMM_RS15665

25. 15-methyl-3-hydroxy-hexa-decanoyl-ACP hydro-lyase (3HAD15M16), EC 4.2.1.59
   15-methyl-3-hydroxy-hexa-decanoyl-ACP => 15-methyl-trans-hexa-dec-2-enoyl-ACP + H2O  (cytosol)

26. 15-methyl-trans-hexa-dec-2-enoyl-ACPNAD+ oxidoreductase (A-specific) (EAR15M16x), EC 1.3.1.9
   15-methyl-trans-hexa-dec-2-enoyl-ACP + H+ + NADH => 15-methyl-hexa-decanoyl-ACP + NAD+  (cytosol)
   Genes: WMM_RS05970

27. 4-methyl-3-oxo-hexanoyl-ACPmalonyl-[acyl-carrier-protein] C-acyltransferase (decarboxylating) (3OAS4M3O6), EC 2.3.1.41
   2-methylbutanoyl-ACP,2-methylbutyryl-ACP + H+ + Malonyl-[acyl-carrier protein] => 4-methyl-3-oxo-hexanoyl-ACP + acyl carrier protein + CO2  (cytosol)
   Genes: (WMM_RS05975 or WMM_RS15660) and WMM_RS15685

28. 4-methyl-3-oxo-hexanoyl-ACPNADP+ oxidoreductase (3OAR4M6), EC 1.1.1.100
   4-methyl-3-oxo-hexanoyl-ACP + H+ + NADPH <=> 4-methyl-3-hydroxy-hexanoyl-ACP + NADP+  (cytosol)
   Genes: WMM_RS15665

29. 4-methyl-3-hydroxy-hexanoyl-ACP hydro-lyase (3HAD4M6), EC 4.2.1.59
   4-methyl-3-hydroxy-hexanoyl-ACP => 4-methyl-trans-hex-2-enoyl-ACP + H2O  (cytosol)

30. 4-methyl-trans-hex-2-enoyl-ACPNAD+ oxidoreductase (A-specific) (EAR4M6x), EC 1.3.1.9
   4-methyl-trans-hex-2-enoyl-ACP + H+ + NADH => 4-methyl-hexanoyl-ACP + NAD+  (cytosol)
   Genes: WMM_RS05970

31. 4-methyl-hexanoyl-ACPmalonyl-[acyl-carrier-protein] C-acyltransferase (decarboxylating) (3OAS4M6), EC 2.3.1.41
   4-methyl-hexanoyl-ACP + H+ + Malonyl-[acyl-carrier protein] => 6-methyl-3-oxo-octanoyl-ACP + acyl carrier protein + CO2  (cytosol)
   Genes: WMM_RS15685 and (WMM_RS05975 or WMM_RS15660)

32. 6-methyl-3-oxo-octanoyl-ACPNADP+ oxidoreductase (3OAR6M8), EC 1.1.1.100
   6-methyl-3-oxo-octanoyl-ACP + H+ + NADPH <=> 6-methyl-3-hydroxy-octanoyl-ACP + NADP+  (cytosol)
   Genes: WMM_RS15665

33. 6-methyl-3-hydroxy-octanoyl-ACP hydro-lyase (3HAD6M8), EC 4.2.1.59
   6-methyl-3-hydroxy-octanoyl-ACP => 6-methyl-trans-oct-2-enoyl-ACP + H2O  (cytosol)

34. 6-methyl-trans-oct-2-enoyl-ACPNAD+ oxidoreductase (A-specific) (EAR6M8x), EC 1.3.1.9
   6-methyl-trans-oct-2-enoyl-ACP + H+ + NADH => 6-methyl-octanoyl-ACP + NAD+  (cytosol)
   Genes: WMM_RS05970

35. 6-methyl-octanoyl-ACPmalonyl-[acyl-carrier-protein] C-acyltransferase (decarboxylating) (3OAS6M8), EC 2.3.1.41
   6-methyl-octanoyl-ACP + H+ + Malonyl-[acyl-carrier protein] => 8-methyl-3-oxo-decanoyl-ACP + acyl carrier protein + CO2  (cytosol)
   Genes: WMM_RS15685 and (WMM_RS05975 or WMM_RS15660)

36. 8-methyl-3-oxo-decanoyl-ACPNADP+ oxidoreductase (3OAR8M10), EC 1.1.1.100
   8-methyl-3-oxo-decanoyl-ACP + H+ + NADPH <=> 8-methyl-3-hydroxy-decanoyl-ACP + NADP+  (cytosol)
   Genes: WMM_RS15665

37. 8-methyl-3-hydroxy-decanoyl-ACP hydro-lyase (3HAD8M10), EC 4.2.1.59
   8-methyl-3-hydroxy-decanoyl-ACP => 8-methyl-trans-dec-2-enoyl-ACP + H2O  (cytosol)

38. 8-methyl-trans-dec-2-enoyl-ACPNAD+ oxidoreductase (A-specific) (EAR8M10x), EC 1.3.1.9
   8-methyl-trans-dec-2-enoyl-ACP + H+ + NADH => 8-methyl-decanoyl-ACP + NAD+  (cytosol)
   Genes: WMM_RS05970

39. 8-methyl-decanoyl-ACPmalonyl-[acyl-carrier-protein] C-acyltransferase (decarboxylating) (3OAS8M10), EC 2.3.1.41
   8-methyl-decanoyl-ACP + H+ + Malonyl-[acyl-carrier protein] => 10-methyl-3-oxo-dodecanoyl-ACP + acyl carrier protein + CO2  (cytosol)
   Genes: WMM_RS15685 and (WMM_RS05975 or WMM_RS15660)

40. 10-methyl-3-oxo-dodecanoyl-ACPNADP+ oxidoreductase (3OAR10M12), EC 1.1.1.100
   10-methyl-3-oxo-dodecanoyl-ACP + H+ + NADPH <=> 10-methyl-3-hydroxy-dodecanoyl-ACP + NADP+  (cytosol)
   Genes: WMM_RS15665

41. 10-methyl-3-hydroxy-dodecanoyl-ACP hydro-lyase (3HAD10M12), EC 4.2.1.59
   10-methyl-3-hydroxy-dodecanoyl-ACP => 10-methyl-trans-dodec-2-enoyl-ACP + H2O  (cytosol)

42. 10-methyl-trans-dodec-2-enoyl-ACPNAD+ oxidoreductase (A-specific) (EAR10M12x), EC 1.3.1.9
   10-methyl-trans-dodec-2-enoyl-ACP + H+ + NADH => 10-methyl-dodecanoyl-ACP + NAD+  (cytosol)
   Genes: WMM_RS05970

43. 10-methyl-dodecanoyl-ACPmalonyl-[acyl-carrier-protein] C-acyltransferase (decarboxylating) (3OAS10M12), EC 2.3.1.41
   10-methyl-dodecanoyl-ACP + H+ + Malonyl-[acyl-carrier protein] => 12-methyl-3-oxo-tetra-decanoyl-ACP + acyl carrier protein + CO2  (cytosol)
   Genes: WMM_RS15685 and (WMM_RS05975 or WMM_RS15660)

44. 12-methyl-3-oxo-tetra-decanoyl-ACPNADP+ oxidoreductase (3OAR12M14), EC 1.1.1.100
   12-methyl-3-oxo-tetra-decanoyl-ACP + H+ + NADPH <=> 12-methyl-3-hydroxy-tetra-decanoyl-ACP + NADP+  (cytosol)
   Genes: WMM_RS15665

45. 12-methyl-3-hydroxy-tetra-decanoyl-ACP hydro-lyase (3HAD12M14), EC 4.2.1.59
   12-methyl-3-hydroxy-tetra-decanoyl-ACP => 12-methyl-trans-tetra-dec-2-enoyl-ACP + H2O  (cytosol)

46. 12-methyl-trans-tetra-dec-2-enoyl-ACPNAD+ oxidoreductase (A-specific) (EAR12M14x), EC 1.3.1.9
   12-methyl-trans-tetra-dec-2-enoyl-ACP + H+ + NADH => 12-methyl-tetra-decanoyl-ACP + NAD+  (cytosol)
   Genes: WMM_RS05970

47. 12-methyl-tetra-decanoyl-ACPmalonyl-[acyl-carrier-protein] C-acyltransferase (decarboxylating) (3OAS12M14), EC 2.3.1.41
   12-methyl-tetra-decanoyl-ACP + H+ + Malonyl-[acyl-carrier protein] => 14-methyl-3-oxo-hexa-decanoyl-ACP + acyl carrier protein + CO2  (cytosol)
   Genes: (WMM_RS05975 or WMM_RS15660) and WMM_RS15685

48. 14-methyl-3-oxo-hexa-decanoyl-ACPNADP+ oxidoreductase (3OAR14M16), EC 1.1.1.100
   14-methyl-3-oxo-hexa-decanoyl-ACP + H+ + NADPH <=> 14-methyl-3-hydroxy-hexa-decanoyl-ACP + NADP+  (cytosol)
   Genes: WMM_RS15665

49. 14-methyl-3-hydroxy-hexa-decanoyl-ACP hydro-lyase (3HAD14M16), EC 4.2.1.59
   14-methyl-3-hydroxy-hexa-decanoyl-ACP => 14-methyl-trans-hexa-dec-2-enoyl-ACP + H2O  (cytosol)

50. 14-methyl-trans-hexa-dec-2-enoyl-ACPNAD+ oxidoreductase (A-specific) (EAR14M16x), EC 1.3.1.9
   14-methyl-trans-hexa-dec-2-enoyl-ACP + H+ + NADH => 14-methyl-hexa-decanoyl-ACP + NAD+  (cytosol)
   Genes: WMM_RS05970

51. 10-methyl-trans-undec-2-enoyl-ACPNAD+ oxidoreductase (A-specific) (EAR10M11x), EC 1.3.1.9
   10-methyl-trans-undec-2-enoyl-ACP + H+ + NADH => 10-methyl-undecanoyl-ACP + NAD+  (cytosol)
   Genes: WMM_RS05970

52. 10-methyl-undecanoyl-ACPmalonyl-[acyl-carrier-protein] C-acyltransferase (decarboxylating) (3OAS10M11), EC 2.3.1.41
   10-methyl-undecanoyl-ACP + H+ + Malonyl-[acyl-carrier protein] => 12-methyl-3-oxo-tridecanoyl-ACP + acyl carrier protein + CO2  (cytosol)
   Genes: (WMM_RS15660 or WMM_RS05975) and WMM_RS15685

53. 12-methyl-3-oxo-tridecanoyl-ACPNADP+ oxidoreductase (3OAR12M13), EC 1.1.1.100
   12-methyl-3-oxo-tridecanoyl-ACP + H+ + NADPH <=> 12-methyl-3-hydroxy-tridecanoyl-ACP + NADP+  (cytosol)
   Genes: WMM_RS15665

54. 12-methyl-trans-tridec-2-enoyl-ACPNAD+ oxidoreductase (A-specific) (EAR12M13x), EC 1.3.1.9
   12-methyl-trans-tridec-2-enoyl-ACP + H+ + NADH => 12-methyl-tridecanoyl-ACP + NAD+  (cytosol)
   Genes: WMM_RS05970

55. 12-methyl-tridecanoyl-ACPmalonyl-[acyl-carrier-protein] C-acyltransferase (decarboxylating) (3OAS12M13), EC 2.3.1.41
   12-methyl-tridecanoyl-ACP + H+ + Malonyl-[acyl-carrier protein] => 14-methyl-3-oxo-pentadecanoyl-ACP + acyl carrier protein + CO2  (cytosol)
   Genes: WMM_RS15685 and (WMM_RS05975 or WMM_RS15660)

56. 14-methyl-3-oxo-pentadecanoyl-ACPNADP+ oxidoreductase (3OAR14M15), EC 1.1.1.100
   14-methyl-3-oxo-pentadecanoyl-ACP + H+ + NADPH <=> 14-methyl-3-hydroxy-pentadecanoyl-ACP + NADP+  (cytosol)
   Genes: WMM_RS15665

57. 14-methyl-trans-pentadec-2-enoyl-ACPNAD+ oxidoreductase (A-specific) (EAR14M15x), EC 1.3.1.9
   14-methyl-trans-pentadec-2-enoyl-ACP + H+ + NADH => 14-methyl-pentadecanoyl-ACP + NAD+  (cytosol)
   Genes: WMM_RS05970

58. 4-methyl-trans-pent-2-enoyl-ACPNAD+ oxidoreductase (A-specific) (EAR4M5x), EC 1.3.1.9
   4-methyl-trans-pent-2-enoyl-ACP + H+ + NADH => 4-methyl-pentanoyl-ACP + NAD+  (cytosol)
   Genes: WMM_RS05970

59. 4-methyl-pentanoyl-ACPmalonyl-[acyl-carrier-protein] C-acyltransferase (decarboxylating) (3OAS4M5), EC 2.3.1.41
   4-methyl-pentanoyl-ACP + H+ + Malonyl-[acyl-carrier protein] => 6-methyl-3-oxo-heptanoyl-ACP + acyl carrier protein + CO2  (cytosol)
   Genes: WMM_RS15685 and (WMM_RS05975 or WMM_RS15660)

60. 6-methyl-3-oxo-heptanoyl-ACPNADP+ oxidoreductase (3OAR6M7), EC 1.1.1.100
   6-methyl-3-oxo-heptanoyl-ACP + H+ + NADPH <=> 6-methyl-3-hydroxy-heptanoyl-ACP + NADP+  (cytosol)
   Genes: WMM_RS15665

61. 6-methyl-trans-hept-2-enoyl-ACPNAD+ oxidoreductase (A-specific) (EAR6M7x), EC 1.3.1.9
   6-methyl-trans-hept-2-enoyl-ACP + H+ + NADH => 6-methyl-heptanoyl-ACP + NAD+  (cytosol)
   Genes: WMM_RS05970

62. 6-methyl-heptanoyl-ACPmalonyl-[acyl-carrier-protein] C-acyltransferase (decarboxylating) (3OAS6M7), EC 2.3.1.41
   6-methyl-heptanoyl-ACP + H+ + Malonyl-[acyl-carrier protein] => 8-methyl-3-oxo-nonanoyl-ACP + acyl carrier protein + CO2  (cytosol)
   Genes: (WMM_RS05975 or WMM_RS15660) and WMM_RS15685

63. 8-methyl-3-oxo-nonanoyl-ACPNADP+ oxidoreductase (3OAR8M9), EC 1.1.1.100
   8-methyl-3-oxo-nonanoyl-ACP + H+ + NADPH <=> 8-methyl-3-hydroxy-nonanoyl-ACP + NADP+  (cytosol)
   Genes: WMM_RS15665

64. 8-methyl-trans-non-2-enoyl-ACPNAD+ oxidoreductase (A-specific) (EAR8M9x), EC 1.3.1.9
   8-methyl-trans-non-2-enoyl-ACP + H+ + NADH => 8-methyl-nonanoyl-ACP + NAD+  (cytosol)
   Genes: WMM_RS05970

65. 8-methyl-nonanoyl-ACPmalonyl-[acyl-carrier-protein] C-acyltransferase (decarboxylating) (3OAS8M9), EC 2.3.1.41
   8-methyl-nonanoyl-ACP + H+ + Malonyl-[acyl-carrier protein] => 10-methyl-3-oxo-undecanoyl-ACP + acyl carrier protein + CO2  (cytosol)
   Genes: (WMM_RS05975 or WMM_RS15660) and WMM_RS15685

66. 10-methyl-3-oxo-undecanoyl-ACPNADP+ oxidoreductase (3OAR10M11), EC 1.1.1.100
   10-methyl-3-oxo-undecanoyl-ACP + H+ + NADPH <=> 10-methyl-3-hydroxy-undecanoyl-ACP + NADP+  (cytosol)
   Genes: WMM_RS15665

67. Fatty-Acid- Coenzyme A Ligase (Tetradecanoate) (FACOAL140i), EC 6.2.1.3
   ATP + CoA + tetradecanoate (n-C14:0) => AMP + Diphosphate + Tetradecanoyl-CoA (n-C14:0CoA)  (cytosol)
   Genes: WMM_RS06510

68. C160 Fatty Acid Activation (FACOAL160i), EC 6.2.1.3
   ATP + CoA + Hexadecanoate (n-C16:0) => AMP + Palmitoyl-CoA (n-C16:0CoA) + Diphosphate  (cytosol)
   Genes: WMM_RS06510

69. Fatty-Acid- Coenzyme A Ligase (Hexadecenoate) (FACOAL161)
   ATP + CoA + Hexadecenoate (n-C16:1) <=> AMP + Hexadecenoyl-CoA (n-C16:1CoA) + Diphosphate  (cytosol)
   Genes: WMM_RS06510

70. C180 Fatty Acid Activation (FACOAL180i), EC 6.2.1.3
   ATP + CoA + octadecanoate (n-C18:0) => AMP + Diphosphate + Stearoyl-CoA (n-C18:0CoA)  (cytosol)
   Genes: WMM_RS06510

71. C181 Fatty Acid Activation (FACOAL181i), EC 6.2.1.3
   ATP + CoA + octadecenoate (n-C18:1) => AMP + Octadecenoyl-CoA (n-C18:1CoA) + Diphosphate  (cytosol)
   Genes: WMM_RS06510

72. fatty-acid--CoA ligase (ANTEISO15) (FACOALAI15), EC 6.2.1.3
   ATP + CoA + Fatty acid (Anteiso-C15:0) <=> fa4coa,Anteiso-C15:0 CoA Anteisopentadecanoyl-CoA + AMP + Diphosphate  (cytosol)
   Genes: WMM_RS06510

73. fatty-acid--CoA ligase (ANTEISO17) (FACOALAI17), EC 6.2.1.3
   ATP + CoA + Fatty acid (Anteiso-C17:0) <=> fa12coa,Anteiso-C17:0 CoA Anteisoheptadecanoyl-CoA + AMP + Diphosphate  (cytosol)
   Genes: WMM_RS06510

74. fatty-acid--CoA ligase (ISO14) (FACOALI14), EC 6.2.1.3
   ATP + CoA + Fatty acid (Iso-C14:0) <=> AMP + fa1coa,Iso-C14:0 CoA Isotetradecanoyl-CoA + Diphosphate  (cytosol)
   Genes: WMM_RS06510

75. fatty-acid--CoA ligase (ISO15) (FACOALI15), EC 6.2.1.3
   ATP + CoA + Fatty acid (Iso-C15:0) <=> AMP + fa3coa,Iso-C15:0 CoA Isopentadecanoyl-CoA + Diphosphate  (cytosol)
   Genes: WMM_RS06510

76. fatty-acid--CoA ligase (ISO16) (FACOALI16), EC 6.2.1.3
   ATP + CoA + Fatty acid (iso-C16:0) <=> AMP + fa6coa,Iso-C16:0 CoA Isohexadecanoyl-CoA + Diphosphate  (cytosol)
   Genes: WMM_RS06510

77. fatty-acid--CoA ligase (ISO17) (FACOALI17), EC 6.2.1.3
   ATP + CoA + Fatty acid (Iso-C17:0) <=> AMP + fa11coa, Iso-C17:0 CoA Isoheptadecanoyl-CoA + Diphosphate  (cytosol)
   Genes: WMM_RS06510

78. beta-ketoacyl-ACP synthase (KAS14), EC 2.3.1.41
   Acetyl-ACP + H+ + Malonyl-[acyl-carrier protein] => acyl carrier protein + Acetoacetyl-ACP + CO2  (cytosol)
   Genes: WMM_RS15685 and (WMM_RS05975 or WMM_RS15660)

79. 3-oxoacyl-[acyl-carrier-protein] reductase (n-C4:0) (3OAR40), EC 1.1.1.100
   Acetoacetyl-ACP + H+ + NADPH <=> (3R)-3-Hydroxyacyl-[acyl-carrier protein] + NADP+  (cytosol)
   Genes: WMM_RS15665

80. 3-hydroxyacyl-[acyl-carrier-protein] dehydratase (n-C4:0) (3HAD40), EC 4.2.1.59
   (3R)-3-Hydroxyacyl-[acyl-carrier protein] => But-2-enoyl-[acyl-carrier protein] + H2O  (cytosol)

81. enoyl-[acyl-carrier-protein] reductase (NADH) (n-C4:0) (EAR40x), EC 1.3.1.9
   But-2-enoyl-[acyl-carrier protein] + H+ + NADH => Butyryl-ACP (n-C4:0ACP) + NAD+  (cytosol)
   Genes: WMM_RS05970

82. 3-oxoacyl-[acyl-carrier-protein] synthase (n-C6:0) (3OAS60), EC 2.3.1.41
   Butyryl-ACP (n-C4:0ACP) + H+ + Malonyl-[acyl-carrier protein] => 3-Oxohexanoyl-[acyl-carrier protein] + acyl carrier protein + CO2  (cytosol)
   Genes: (WMM_RS05975 or WMM_RS15660) and WMM_RS15685

83. 3-oxoacyl-[acyl-carrier-protein] reductase (n-C6:0) (3OAR60), EC 1.1.1.100
   3-Oxohexanoyl-[acyl-carrier protein] + H+ + NADPH <=> (R)-3-Hydroxyhexanoyl-[acyl-carrier protein] + NADP+  (cytosol)
   Genes: WMM_RS15665

84. 3-hydroxyacyl-[acyl-carrier-protein] dehydratase (n-C6:0) (3HAD60), EC 4.2.1.59
   (R)-3-Hydroxyhexanoyl-[acyl-carrier protein] => H2O + trans-Hex-2-enoyl-[acyl-carrier protein]  (cytosol)

85. enoyl-[acyl-carrier-protein] reductase (NADH) (n-C6:0) (EAR60x), EC 1.3.1.9
   H+ + NADH + trans-Hex-2-enoyl-[acyl-carrier protein] => Hexanoyl-ACP (n-C6:0ACP) + NAD+  (cytosol)
   Genes: WMM_RS05970

86. 3-oxoacyl-[acyl-carrier-protein] synthase (n-C8:0) (3OAS80), EC 2.3.1.41
   H+ + Hexanoyl-ACP (n-C6:0ACP) + Malonyl-[acyl-carrier protein] => 3-Oxooctanoyl-[acyl-carrier protein] + acyl carrier protein + CO2  (cytosol)
   Genes: (WMM_RS15660 or WMM_RS05975) and WMM_RS15685

87. 3-oxoacyl-[acyl-carrier-protein] reductase (n-C8:0) (3OAR80), EC 1.1.1.100
   3-Oxooctanoyl-[acyl-carrier protein] + H+ + NADPH <=> (R)-3-Hydroxyoctanoyl-[acyl-carrier protein] + NADP+  (cytosol)
   Genes: WMM_RS15665

88. 3-hydroxyacyl-[acyl-carrier-protein] dehydratase (n-C8:0) (3HAD80), EC 4.2.1.59
   (R)-3-Hydroxyoctanoyl-[acyl-carrier protein] => H2O + trans-Oct-2-enoyl-[acyl-carrier protein]  (cytosol)

89. enoyl-[acyl-carrier-protein] reductase (NADH) (n-C8:0) (EAR80x), EC 1.3.1.9
   H+ + NADH + trans-Oct-2-enoyl-[acyl-carrier protein] => NAD+ + Octanoyl-ACP (n-C8:0ACP)  (cytosol)
   Genes: WMM_RS05970

90. 3-oxoacyl-[acyl-carrier-protein] synthase (n-C10:0) (3OAS100), EC 2.3.1.41
   H+ + Malonyl-[acyl-carrier protein] + Octanoyl-ACP (n-C8:0ACP) => 3-Oxodecanoyl-[acyl-carrier protein] + acyl carrier protein + CO2  (cytosol)
   Genes: WMM_RS15685 and (WMM_RS15660 or WMM_RS05975)

91. 3-oxoacyl-[acyl-carrier-protein] reductase (n-C10:0) (3OAR100), EC 1.1.1.100
   3-Oxodecanoyl-[acyl-carrier protein] + H+ + NADPH <=> (R)-3-Hydroxydecanoyl-[acyl-carrier protein] + NADP+  (cytosol)
   Genes: WMM_RS15665

92. 3-hydroxyacyl-[acyl-carrier-protein] dehydratase (n-C10:0) (3HAD100), EC 4.2.1.59
   (R)-3-Hydroxydecanoyl-[acyl-carrier protein] => H2O + trans-Dec-2-enoyl-[acyl-carrier protein]  (cytosol)

93. enoyl-[acyl-carrier-protein] reductase (NADH) (n-C10:0) (EAR100x), EC 1.3.1.9
   H+ + NADH + trans-Dec-2-enoyl-[acyl-carrier protein] => Decanoyl-ACP (n-C10:0ACP) + NAD+  (cytosol)
   Genes: WMM_RS05970

94. 3-oxoacyl-[acyl-carrier-protein] synthase (n-C12:0) (3OAS120), EC 2.3.1.41
   Decanoyl-ACP (n-C10:0ACP) + H+ + Malonyl-[acyl-carrier protein] => 3-Oxododecanoyl-[acyl-carrier protein] + acyl carrier protein + CO2  (cytosol)
   Genes: WMM_RS15685 and (WMM_RS15660 or WMM_RS05975)

95. 3-oxoacyl-[acyl-carrier-protein] reductase (n-C12:0) (3OAR120), EC 1.1.1.100
   3-Oxododecanoyl-[acyl-carrier protein] + H+ + NADPH <=> (R)-3-Hydroxydodecanoyl-[acyl-carrier protein] + NADP+  (cytosol)
   Genes: WMM_RS15665

96. 3-hydroxyacyl-[acyl-carrier-protein] dehydratase (n-C12:0) (3HAD120), EC 4.2.1.59
   (R)-3-Hydroxydodecanoyl-[acyl-carrier protein] => H2O + trans-Dodec-2-enoyl-[acyl-carrier protein]  (cytosol)

97. enoyl-[acyl-carrier-protein] reductase (NADH) (n-C12:0) (EAR120x), EC 1.3.1.9
   H+ + NADH + trans-Dodec-2-enoyl-[acyl-carrier protein] => Dodecanoyl-ACP (n-C12:0ACP) + NAD+  (cytosol)
   Genes: WMM_RS05970

98. 3-oxoacyl-[acyl-carrier-protein] synthase (n-C14:0) (3OAS140), EC 2.3.1.41
   Dodecanoyl-ACP (n-C12:0ACP) + H+ + Malonyl-[acyl-carrier protein] => 3-Oxotetradecanoyl-[acyl-carrier protein] + acyl carrier protein + CO2  (cytosol)
   Genes: (WMM_RS05975 or WMM_RS15660) and WMM_RS15685

99. 3-oxoacyl-[acyl-carrier-protein] reductase (n-C14:0) (3OAR140), EC 1.1.1.100
   3-Oxotetradecanoyl-[acyl-carrier protein] + H+ + NADPH <=> (R)-3-Hydroxytetradecanoyl-[acyl-carrier protein] + NADP+  (cytosol)
   Genes: WMM_RS15665

100. 3-hydroxyacyl-[acyl-carrier-protein] dehydratase (n-C14:0) (3HAD140), EC 4.2.1.59
   (R)-3-Hydroxytetradecanoyl-[acyl-carrier protein] => H2O + trans-Tetradec-2-enoyl-[acyl-carrier protein]  (cytosol)

101. enoyl-[acyl-carrier-protein] reductase (NADH) (n-C14:0) (EAR140x), EC 1.3.1.9
   H+ + NADH + trans-Tetradec-2-enoyl-[acyl-carrier protein] => Myristoyl-ACP (n-C14:0ACP) + NAD+  (cytosol)
   Genes: WMM_RS05970

102. 3-oxoacyl-[acyl-carrier-protein] synthase (n-C16:0) (3OAS160), EC 2.3.1.41
   H+ + Malonyl-[acyl-carrier protein] + Myristoyl-ACP (n-C14:0ACP) => 3-Oxohexadecanoyl-[acyl-carrier protein] + acyl carrier protein + CO2  (cytosol)
   Genes: (WMM_RS05975 or WMM_RS15660) and WMM_RS15685

103. 3-oxoacyl-[acyl-carrier-protein] reductase (n-C16:0) (3OAR160), EC 1.1.1.100
   3-Oxohexadecanoyl-[acyl-carrier protein] + H+ + NADPH <=> R-3-hydroxypalmitoyl-[acyl-carrier protein] + NADP+  (cytosol)
   Genes: WMM_RS15665

104. 3-hydroxyacyl-[acyl-carrier-protein] dehydratase (n-C16:0) (3HAD160), EC 4.2.1.59
   R-3-hydroxypalmitoyl-[acyl-carrier protein] => H2O + trans-Hexadec-2-enoyl-[acyl-carrier protein]  (cytosol)

105. enoyl-[acyl-carrier-protein] reductase (NADH) (n-C16:0) (EAR160x), EC 1.3.1.9
   H+ + NADH + trans-Hexadec-2-enoyl-[acyl-carrier protein] => NAD+ + Palmitoyl-ACP (n-C16:0ACP)  (cytosol)
   Genes: WMM_RS05970

106. 3-oxoacyl-[acyl-carrier-protein] synthase (n-C18:0) (3OAS180), EC 2.3.1.41
   H+ + Malonyl-[acyl-carrier protein] + Palmitoyl-ACP (n-C16:0ACP) => 3-Oxooctadecanoyl-[acyl-carrier protein] + acyl carrier protein + CO2  (cytosol)
   Genes: (WMM_RS05975 or WMM_RS15660) and WMM_RS15685

107. 3-oxoacyl-[acyl-carrier-protein] reductase (n-C18:0) (3OAR180), EC 1.1.1.100
   3-Oxooctadecanoyl-[acyl-carrier protein] + H+ + NADPH <=> (R)-3-Hydroxyoctadecanoyl-[acyl-carrier protein] + NADP+  (cytosol)
   Genes: WMM_RS15665

108. 3-hydroxyacyl-[acyl-carrier-protein] dehydratase (n-C18:0) (3HAD180), EC 4.2.1.59
   (R)-3-Hydroxyoctadecanoyl-[acyl-carrier protein] => H2O + trans-octadec-2-enoyl-[acyl-carrier protein]  (cytosol)

109. enoyl-[acyl-carrier-protein] reductase (NADH) (n-C18:0) (EAR180x), EC 1.3.1.9
   H+ + NADH + trans-octadec-2-enoyl-[acyl-carrier protein] => NAD+ + Octadecanoyl-ACP (n-C18:0ACP)  (cytosol)
   Genes: WMM_RS05970

Genes: WMM_RS15665, WMM_RS15685, WMM_RS15660, WMM_RS05975, WMM_RS05970, WMM_RS06510